Lysine biosynthesis in Thermotoga maritima MSB8
Subsystem of Thermotoga maritima MSB8 (ModelSEED/ProjectNotebooks), a genome-scale metabolic model of Thermotoga maritima MSB8. It holds 9 reactions and 8 genes.
The model file names no subsystems; reactions are grouped by the subsystem or pathway that their identifiers have in BiGG, VMH, KEGG or MetaCyc, so a group may be only a fragment of its pathway.

- L-2-Amino-6-oxopimelate -> H2O + H+ + tetrahydrodipicolinate in the cytosol. rxn03012 (EC 3.5.99.-), spontaneous (no gene).
- NADP + tetrahydrodipicolinate <-> H+ + NADPH + Dihydrodipicolinate in the cytosol. 2,3,4,5-Tetrahydrodipicolinate:NADP+ oxidoreductase (EC 1.3.1.26), encoded by peg_1504.
- H2O + Acetyl-CoA + tetrahydrodipicolinate <-> L-2-Acetamido-6-oxopimelate + CoA in the cytosol. Acetyl-CoA:L-2,3,4,5-tetrahydrodipicolinate N2-acetyltransferase (EC 2.3.1.89), encoded by peg_1503.
- N-acetyl-LL-2,6-diaminopimelate + 2-Oxoglutarate <-> L-2-Acetamido-6-oxopimelate + L-Glutamate in the cytosol. Acetyl-L,L-diaminopimelate aminotransferase (EC 2.6.1.-), encoded by GAP.
- H2O + N-acetyl-LL-2,6-diaminopimelate <-> LL-2,6-Diaminopimelate + Acetate in the cytosol. N6-Acetyl-LL-2,6-diaminoheptanedioate amidohydrolase (EC 3.5.1.47), encoded by peg_1500.
- LL-2,6-Diaminopimelate <-> meso-2,6-Diaminopimelate in the cytosol. LL-2,6-Diaminoheptanedioate 2-epimerase (EC 5.1.1.7), encoded by peg_1506.
- meso-2,6-Diaminopimelate + H+ -> L-Lysine + CO2 in the cytosol. meso-2,6-Diaminoheptanedioate carboxy-lyase (EC 4.1.1.20), encoded by peg_1501.
- ATP + meso-2,6-Diaminopimelate + UDP-N-acetylmuramoyl-L-alanyl-D-glutamate -> ADP + Phosphate + H+ + UDP-N-acetylmuramoyl-L-alanyl-D-gamma-glutamyl-meso-2-6-diaminopimelate in the cytosol. UDP-N-acetylmuramoyl-L-alanyl-D-glutamate:meso-2,6- (EC 6.3.2.13), encoded by peg_235.
- ATP + UDP-N-acetylmuramoyl-L-alanyl-D-gamma-glutamyl-meso-2-6-diaminopimelate + Ala-Ala -> ADP + Phosphate + H+ + UDP-N-acetylmuramoyl-L-alanyl-D-glutamyl-6-carboxy-L-lysyl-D-alanyl- D-alanine in the cytosol. UDP-N-acetylmuramoyl-L-alanyl-D-glutamyl-meso-2,6- (EC 6.3.2.10, 6.3.2.15), encoded by peg_234.

Genes: peg_1501, peg_1504, peg_1503, GAP, peg_1500, peg_1506, peg_234, peg_235